# Two-component system - Acinetobacter baumannii LAC-4
KEGG pathway abal02020
Organism: Acinetobacter baumannii LAC-4 (Prokaryotes > Bacteria > other Gammaproteobacteria > Acinetobacter)
Derived from the reference map by orthology, which does not show that the pathway is active here.
Class: Environmental Information Processing > Signal transduction

[Interactions and regulation (reference wiring, genes placed by orthology)]
* Orthophosphate is linked to ABLAC_00990 [phoR] (relation type not given).
* ABLAC_00990 [phoR] activates ABLAC_01000 [phoB] by phosphorylation.
* Potassium cation is linked to ABLAC_02730 [envZ] (relation type not given).
* ABLAC_02730 [envZ] activates ABLAC_02740 [ompR] by phosphorylation.
* ABLAC_31020 [rstB] activates ABLAC_31030 [rstA] by phosphorylation.
* ABLAC_19860 [csrA] induces expression of ABLAC_32100 [barA].
* ABLAC_32100 [barA] activates ABLAC_35440 [uvrY] by phosphorylation.
* Copper is linked to ABLAC_05360 [cusS]/ABLAC_12910 [cusS] (relation type not given).
* ABLAC_05360 [cusS]/ABLAC_12910 [cusS] activates ABLAC_05370 [cusR]/ABLAC_12900 [cusR] by phosphorylation.
* ABLAC_05370 [cusR]/ABLAC_12900 [cusR] induces expression of ABLAC_05440 [cusF], ABLAC_05420 [cusB] and ABLAC_05430 [cusA].
* ABLAC_06000 [baeS] activates ABLAC_06010 [baeR] by phosphorylation.
* ABLAC_06010 [baeR] induces expression of ABLAC_35780 [mdtD].
* L-Noradrenaline/L-Adrenaline activates ABLAC_07340 [qseC].
* ABLAC_07340 [qseC] activates ABLAC_07330 [qseB] by phosphorylation.
* Potassium cation activates ABLAC_13670 [kdpD].
* ABLAC_13670 [kdpD] activates ABLAC_13680 [kdpE] by phosphorylation.
* ABLAC_13680 [kdpE] induces expression of ABLAC_13630 [kdpA], ABLAC_13650 [kdpB] and ABLAC_13660 [kdpC].
* Nitrogen is linked to ABLAC_15890 [glnL] (relation type not given).
* ABLAC_15890 [glnL] activates ABLAC_15880 [glnG] by phosphorylation.
* ABLAC_15880 [glnG] induces expression of ABLAC_11100 [glnA].
* ABLAC_35450 [pilS] activates the complex of ABLAC_35460 [pilR] + ABLAC_31600 [rpoN] by phosphorylation.
* The complex of ABLAC_35460 [pilR] + ABLAC_31600 [rpoN] induces expression of ABLAC_03200 [pilA].
* L-Noradrenaline/L-Adrenaline is linked to ABLAC_07340 [qseC] (relation type not given).
* The complex of ABLAC_06710 [pilJ] + ABLAC_06700 [pilI] activates ABLAC_06680 [pilG] and ABLAC_06690 [pilH] by phosphorylation.
* ABLAC_35210 [algZ] activates ABLAC_35200 [algR] by phosphorylation.

[Genes]
* ABLAC_00990: phosphate regulon sensor kinase PhoR [K07636; EC 2.7.13.3]
* ABLAC_01000: positive response regulator for the pho regulon, autophosphorylates and phosphorylates sensor PhoR [K07657]
* ABLAC_08220: alkaline phosphatase D family protein [K01113; EC 3.1.3.1]
* ABLAC_10330: PBP family protein [K02040]
* ABLAC_02730: sensory histidine kinase in two-component regulatory system with OmpR [K07638; EC 2.7.13.3]
* ABLAC_02740: osmolarity response regulator [K07659]
* ABLAC_31020: Signal transduction histidine kinase [K07639; EC 2.7.13.3]
* ABLAC_31030: two-component regulatory system response regulator [K07661]
* ABLAC_09460: serine protease [K04771; EC 3.4.21.107]
* ABLAC_06000: kinase sensor component of a two component signal transduction system [K07642; EC 2.7.13.3]
* ABLAC_06010: response regulator [K07664]
* ABLAC_35780: drug resistance MFS transporter, drug:H+ antiporter-2 family [K18326]
* ABLAC_05360: heavy metal sensor kinase [K07644; EC 2.7.13.3]
* ABLAC_12910: heavy metal sensor kinase [K07644; EC 2.7.13.3]
* ABLAC_05370: transcriptional activator protein CusR [K07665]
* ABLAC_12900: Transcriptional activator protein irlR [K07665]
* ABLAC_05440: copper binding periplasmic protein CusF [K07810]
* ABLAC_05420: copper binding periplasmic protein CusF [K07798]
* ABLAC_05430: cation efflux system protein CusA [K07787]
* ABLAC_07340: Signal transduction histidine kinase [K07645; EC 2.7.13.3]
* ABLAC_07330: transcriptional regulator [K07666]
* ABLAC_13670: osmosensitive K+ channel His kinase sensor domain protein [K07646; EC 2.7.13.3]
* ABLAC_13680: response regulator receiver domain protein [K07667]
* ABLAC_13630: K+-transporting ATPase, A subunit [K01546]
* ABLAC_13650: K+-transporting ATPase, B subunit [K01547; EC 7.2.2.6]
* ABLAC_13660: K+-transporting ATPase, C subunit [K01548]
* ABLAC_00010: chromosomal replication initiation protein [K02313]
* ABLAC_17500: TonB-dependent siderophore receptor [K19611]
* ABLAC_36260: malic enzyme, NAD-binding domain protein [K00027; EC 1.1.1.38]
* ABLAC_35210: histidine kinase [K08082; EC 2.7.13.3]
* ABLAC_35200: response regulator receiver domain protein [K08083]
* ABLAC_32100: GacS-like sensor kinase protein [K07678; EC 2.7.13.3]
* ABLAC_35440: putative response regulator UvrY [K07689]
* ABLAC_19860: carbon storage regulator [K03563]
* ABLAC_14250: putative secreted protein [K27078]
* ABLAC_14220: protein U precursor [K27078]
* ABLAC_14230: gram-negative pili assembly chaperone, N-terminal domain protein [K07346]
* ABLAC_26300: P pilus assembly protein, porin PapC [K07347]
* ABLAC_23480: P pilus assembly protein, porin PapC [K07347]
* ABLAC_23060: protein-P-II uridylyltransferase [K00990; EC 2.7.7.59]
* ABLAC_15890: sensory kinase (soluble) in two-component regulatory system [K07708; EC 2.7.13.3]
* ABLAC_15880: nitrogen regulation protein [K07712]
* ABLAC_11100: glutamine synthetase [K01915; EC 6.3.1.2]
* ABLAC_25790: TIGR00366 family protein [K02106]
* ABLAC_25780: acetyl-CoA C-acetyltransferase [K00626; EC 2.3.1.9]
* ABLAC_14640: acetyl-CoA C-acetyltransferase [K00626; EC 2.3.1.9]
* ABLAC_06300: acetyl-CoA C-acetyltransferase [K00626; EC 2.3.1.9]
* ABLAC_06400: Acetyl-CoA acetyltransferase [K00626; EC 2.3.1.9]
* ABLAC_17020: aerobic C4-dicarboxylate transport protein [K11103]
* ABLAC_12200: C4-dicarboxylate transporter DctA [K11103]
* ABLAC_13100: C4-dicarboxylate transport protein [K11103]
* ABLAC_35450: Signal transduction histidine kinase [K02668; EC 2.7.13.3]
* ABLAC_35460: Type 4 fimbriae expression regulatory protein [K02667]
* ABLAC_31600: RNA polymerase factor sigma-54 [K03092]
* ABLAC_03200: fimbrial protein [K02650]
* ABLAC_06710: protein PilJ [K02660]
* ABLAC_06700: twitching motility protein [K02659]
* ABLAC_06680: twitching motility protein [K02657]
* ABLAC_06690: twitching motility protein [K02658]
* ABLAC_23270: glutamate/aspartate ABC transporter ATP-binding protein [K10004; EC 7.4.2.1]
* ABLAC_23260: glutamate/aspartate ABC transporter membrane protein [K10002]
* ABLAC_23250: glutamate/aspartate transporter [K10003]
* ABLAC_23240: glutamate/aspartate ABC transporter substrate-binding protein [K10001]
* ABLAC_22980: glutaminase-asparaginase [K05597; EC 3.5.1.38]
* ABLAC_19960: cAMP-regulatory protein [K10914]
* ABLAC_23130: transcriptional regulator [K10914]
* ABLAC_17290: glutaminase [K01425; EC 3.5.1.2]
* ABLAC_09890: bacterial cytochrome ubiquinol oxidase [K00425; EC 7.1.1.7]
* ABLAC_27980: cytochrome D ubiquinol oxidase subunit I [K00425; EC 7.1.1.7]
* ABLAC_09880: ubiquinol oxidase subunit II, cyanide insensitive [K00426; EC 7.1.1.7]
* ABLAC_27990: cytochrome d ubiquinol oxidase, subunit II [K00426; EC 7.1.1.7]
* ABLAC_35250: Outer membrane protein [K12340]
* ABLAC_37100: putative polysaccharide export outer membrane protein EpsA [K01991]
* ABLAC_37110: low molecular weight protein-tyrosine-phosphatase Ptp [K25307; EC 3.1.3.48]
* ABLAC_14770: phosphotyrosine protein phosphatase (PtpA) [K25307; EC 3.1.3.48]
* ABLAC_37120: tyrosine-protein kinase Ptk [K16692; EC 2.7.10.3]
* ABLAC_05870: UDP-N-acetylglucosamine 2-epimerase [K01791; EC 5.1.3.14]
* ABLAC_09820: UDP-N-acetylglucosamine 2-epimerase [K01791; EC 5.1.3.14]
* ABLAC_16790: putative transmembrane sensor protein FecR [K07165]
